Histidine metabolism,MetaCyc:L-histidine biosynthesis in Arabidopsis thaliana
Subsystem of ArabidopsisCoreModel (emilpaulitz/PCM), a genome-scale metabolic model of Arabidopsis thaliana. It holds 10 reactions and 11 genes.

- H2O + L-Histidinol phosphate => 2 H+ + Orthophosphate + L-histidinol in the chloroplast. L-histidinol-phosphate phosphohydrolase (EC 3.1.3.15), encoded by IMPL2 [At4g39120].
- NAD+ + L-histidinol <=> H+ + NADH + L-histidinal in the chloroplast. L-histidinol:NAD+ oxidoreductase (EC 1.1.1.23), encoded by HDH [At5g63890].
- H2O + NAD+ + L-histidinal => H+ + L-Histidine + NADH in the chloroplast. L-histidinal:NAD+ oxidoreductase (EC 1.1.1.23), encoded by HDH [At5g63890].
- H+ + 2-Oxoglutarate + L-Histidinol phosphate <=> L-Glutamate + 3-(Imidazol-4-yl)-2-oxopropyl phosphate in the chloroplast. 5-Amino-2-oxopentanoate:2-oxoglutarate aminotransferase (EC 2.6.1.9), encoded by HISN6B [At1g71920] or HPA1 [At5g10330].
- H2O + 1-(5-Phospho-D-ribosyl)-ATP => 3 H+ + Diphosphate, Pyrophosphate + Phosphoribosyl-AMP in the chloroplast. Phosphoribosyl-ATP pyrophosphohydrolase (EC 3.6.1.31), encoded by AT-IE [At1g31860].
- Diphosphate, Pyrophosphate + 1-(5-Phospho-D-ribosyl)-ATP <=> 6 H+ + ATP + 5-Phosphoribosyl 1-pyrophosphate in the chloroplast. 1-(5-phospho-D-ribosyl)-ATP:diphosphate phospho-alpha-D-ribosyl-transferase (EC 2.4.2.17), encoded by ATP-PRT2 [At1g09795] or ATP-PRT1 [At1g58080].
- H2O + Phosphoribosyl-AMP => 5-(5-Phospho-D-ribosylaminoformimino)-1-(5-phosphoribosyl)-imidazole-4-carboxamide in the chloroplast. 1-(5-phospho-D-ribosyl)-AMP 1,6-hydrolase (EC 3.5.4.19), encoded by AT-IE [At1g31860].
- 5-(5-Phospho-D-ribosylaminoformimino)-1-(5-phosphoribosyl)-imidazole-4-carboxamide => N-(5'-Phospho-D-1'-ribulosylformimino)-5-amino-1-(5''-phospho-D-ribosyl)-4-imidazolecarboxamide in the chloroplast. N-(5'-phospho-D-ribosylformimino)-5-amino-1- (5''-phospho-D-ribosyl)-4-imidazolecarboxamide ketol-isomerase; (EC 5.3.1.16), encoded by APG10 [At2g36230].
- L-Glutamine + N-(5'-Phospho-D-1'-ribulosylformimino)-5-amino-1-(5''-phospho-D-ribosyl)-4-imidazolecarboxamide => 3 H+ + L-Glutamate + D-erythro-1-(Imidazol-4-yl)glycerol 3-phosphate + 5-amino-1-(5-phospho-D-ribosyl)imidazole-4-carboxamide in the chloroplast. 5-[(5-phospho-1-deoxy-D-ribulos-1-ylamino)methylideneamino]-1-(5-phospho-beta-D-ribosyl)imidazole-4-carboxamide D-erythro-1-(imidazol-4-yl)glycerol 3-phosphate-lyase (L-glutamine-hydrolysing; 5-amino-1-(5-phospho-beta-D-ribosyl)imidazole-4-carboxamide-forming) (EC 4.3.2.10), encoded by AT-HF [At4g26900].
- D-erythro-1-(Imidazol-4-yl)glycerol 3-phosphate => H2O + 3-(Imidazol-4-yl)-2-oxopropyl phosphate in the chloroplast. D-erythro-1-(Imidazol-4-yl)glycerol 3-phosphate hydro-lyase (EC 4.2.1.19), encoded by IGPD [At3g22425] or HISN5B [At4g14910].